A KEGG organism pathway
Organism: Escherichia coli O150:H5 SE15 (commensal) (Prokaryotes > Bacteria > Enterobacteria > Escherichia)
The steps and any description are KEGG's general ones. This genome's genes are matched to them by orthology.

## Reaction sequence 1 (genes listed for only part of it)
1) Palmitoyl-CoA => trans-Hexadec-2-enoyl-CoA. Palmitoyl-CoA + FAD <=> trans-Hexadec-2-enoyl-CoA + FADH2 (R01279, EC 1.3.99.-). Catalysed by acyl-CoA dehydrogenase: ECSF_0228.
2) trans-Hexadec-2-enoyl-CoA <=> (S)-3-Hydroxyhexadecanoyl-CoA. (S)-3-Hydroxyhexadecanoyl-CoA <=> trans-Hexadec-2-enoyl-CoA + H2O (R04738, EC 4.2.1.17). Catalysed by 3-hydroxyacyl-CoA dehydrogenase / enoyl-CoA hydratase / 3-hydroxybutyryl-CoA epimerase: ECSF_2217; 3-hydroxyacyl-CoA dehydrogenase / enoyl-CoA hydratase / 3-hydroxybutyryl-CoA epimerase / enoyl-CoA isomerase: ECSF_3703.
3) (S)-3-Hydroxyhexadecanoyl-CoA <=> 3-Oxopalmitoyl-CoA. (S)-3-Hydroxyhexadecanoyl-CoA + NAD+ <=> 3-Oxopalmitoyl-CoA + NADH + H+ (R04737, EC 1.1.1.35). Catalysed by 3-hydroxyacyl-CoA dehydrogenase / enoyl-CoA hydratase / 3-hydroxybutyryl-CoA epimerase: ECSF_2217; 3-hydroxyacyl-CoA dehydrogenase / enoyl-CoA hydratase / 3-hydroxybutyryl-CoA epimerase / enoyl-CoA isomerase: ECSF_3703.
4) 3-Oxopalmitoyl-CoA <=> Tetradecanoyl-CoA + Acetyl-CoA. Tetradecanoyl-CoA + Acetyl-CoA <=> CoA + 3-Oxopalmitoyl-CoA (R03991, EC 2.3.1.16). Catalysed by acetyl-CoA acyltransferase: ECSF_2218, ECSF_3702.
5) Tetradecanoyl-CoA => trans-Tetradec-2-enoyl-CoA. Tetradecanoyl-CoA + FAD <=> trans-Tetradec-2-enoyl-CoA + FADH2 (R03990, EC 1.3.99.-). Catalysed by acyl-CoA dehydrogenase: ECSF_0228.
6) trans-Tetradec-2-enoyl-CoA <=> (S)-3-Hydroxytetradecanoyl-CoA. (S)-3-Hydroxytetradecanoyl-CoA <=> trans-Tetradec-2-enoyl-CoA + H2O (R04740, EC 4.2.1.17). Catalysed by 3-hydroxyacyl-CoA dehydrogenase / enoyl-CoA hydratase / 3-hydroxybutyryl-CoA epimerase: ECSF_2217; 3-hydroxyacyl-CoA dehydrogenase / enoyl-CoA hydratase / 3-hydroxybutyryl-CoA epimerase / enoyl-CoA isomerase: ECSF_3703.
7) (S)-3-Hydroxytetradecanoyl-CoA <=> 3-Oxotetradecanoyl-CoA. (S)-3-Hydroxytetradecanoyl-CoA + NAD+ <=> 3-Oxotetradecanoyl-CoA + NADH (R04739, EC 1.1.1.35). Catalysed by 3-hydroxyacyl-CoA dehydrogenase / enoyl-CoA hydratase / 3-hydroxybutyryl-CoA epimerase: ECSF_2217; 3-hydroxyacyl-CoA dehydrogenase / enoyl-CoA hydratase / 3-hydroxybutyryl-CoA epimerase / enoyl-CoA isomerase: ECSF_3703.
8) 3-Oxotetradecanoyl-CoA <=> Lauroyl-CoA + Acetyl-CoA. Lauroyl-CoA + Acetyl-CoA <=> CoA + 3-Oxotetradecanoyl-CoA (R03858, EC 2.3.1.16). Catalysed by acetyl-CoA acyltransferase: ECSF_2218, ECSF_3702.
9) Lauroyl-CoA => 2-trans-Dodecenoyl-CoA. Lauroyl-CoA + FAD <=> 2-trans-Dodecenoyl-CoA + FADH2 (R03857, EC 1.3.99.-). Catalysed by acyl-CoA dehydrogenase: ECSF_0228.
10) 2-trans-Dodecenoyl-CoA <=> (S)-3-Hydroxydodecanoyl-CoA. (S)-3-Hydroxydodecanoyl-CoA <=> 2-trans-Dodecenoyl-CoA + H2O (R04170, EC 4.2.1.17). Catalysed by 3-hydroxyacyl-CoA dehydrogenase / enoyl-CoA hydratase / 3-hydroxybutyryl-CoA epimerase: ECSF_2217; 3-hydroxyacyl-CoA dehydrogenase / enoyl-CoA hydratase / 3-hydroxybutyryl-CoA epimerase / enoyl-CoA isomerase: ECSF_3703.
11) (S)-3-Hydroxydodecanoyl-CoA <=> 3-Oxododecanoyl-CoA. (S)-3-Hydroxydodecanoyl-CoA + NAD+ <=> 3-Oxododecanoyl-CoA + NADH + H+ (R04741, EC 1.1.1.35). Catalysed by 3-hydroxyacyl-CoA dehydrogenase / enoyl-CoA hydratase / 3-hydroxybutyryl-CoA epimerase: ECSF_2217; 3-hydroxyacyl-CoA dehydrogenase / enoyl-CoA hydratase / 3-hydroxybutyryl-CoA epimerase / enoyl-CoA isomerase: ECSF_3703.
12) 3-Oxododecanoyl-CoA <=> Decanoyl-CoA + Acetyl-CoA. Decanoyl-CoA + Acetyl-CoA <=> CoA + 3-Oxododecanoyl-CoA (R04742, EC 2.3.1.16). Catalysed by acetyl-CoA acyltransferase: ECSF_2218, ECSF_3702.
13) Decanoyl-CoA => trans-Dec-2-enoyl-CoA. Decanoyl-CoA + FAD <=> trans-Dec-2-enoyl-CoA + FADH2 (R04754, EC 1.3.99.-). Catalysed by acyl-CoA dehydrogenase: ECSF_0228.
14) trans-Dec-2-enoyl-CoA <=> (S)-Hydroxydecanoyl-CoA. (S)-Hydroxydecanoyl-CoA <=> trans-Dec-2-enoyl-CoA + H2O (R04744, EC 4.2.1.17). Catalysed by 3-hydroxyacyl-CoA dehydrogenase / enoyl-CoA hydratase / 3-hydroxybutyryl-CoA epimerase: ECSF_2217; 3-hydroxyacyl-CoA dehydrogenase / enoyl-CoA hydratase / 3-hydroxybutyryl-CoA epimerase / enoyl-CoA isomerase: ECSF_3703.
15) (S)-Hydroxydecanoyl-CoA <=> 3-Oxodecanoyl-CoA. Reaction R04743. No gene is listed for this step.
16) 3-Oxodecanoyl-CoA <=> Octanoyl-CoA + Acetyl-CoA. Octanoyl-CoA + Acetyl-CoA <=> CoA + 3-Oxodecanoyl-CoA (R03778, EC 2.3.1.16). Catalysed by acetyl-CoA acyltransferase: ECSF_2218, ECSF_3702.
17) Octanoyl-CoA => trans-Oct-2-enoyl-CoA. Octanoyl-CoA + FAD <=> trans-Oct-2-enoyl-CoA + FADH2 (R03777, EC 1.3.99.-). Catalysed by acyl-CoA dehydrogenase: ECSF_0228.
18) trans-Oct-2-enoyl-CoA <=> (S)-3-Hydroxyoctanoyl-CoA. (S)-3-Hydroxyoctanoyl-CoA <=> trans-Oct-2-enoyl-CoA + H2O (R04746, EC 4.2.1.17). Catalysed by 3-hydroxyacyl-CoA dehydrogenase / enoyl-CoA hydratase / 3-hydroxybutyryl-CoA epimerase: ECSF_2217; 3-hydroxyacyl-CoA dehydrogenase / enoyl-CoA hydratase / 3-hydroxybutyryl-CoA epimerase / enoyl-CoA isomerase: ECSF_3703.
19) (S)-3-Hydroxyoctanoyl-CoA <=> 3-Oxooctanoyl-CoA. (S)-3-Hydroxyoctanoyl-CoA + NAD+ <=> 3-Oxooctanoyl-CoA + NADH + H+ (R04745, EC 1.1.1.35). Catalysed by 3-hydroxyacyl-CoA dehydrogenase / enoyl-CoA hydratase / 3-hydroxybutyryl-CoA epimerase: ECSF_2217; 3-hydroxyacyl-CoA dehydrogenase / enoyl-CoA hydratase / 3-hydroxybutyryl-CoA epimerase / enoyl-CoA isomerase: ECSF_3703.
20) 3-Oxooctanoyl-CoA <=> Hexanoyl-CoA + Acetyl-CoA. Hexanoyl-CoA + Acetyl-CoA <=> CoA + 3-Oxooctanoyl-CoA (R04747, EC 2.3.1.16). Catalysed by acetyl-CoA acyltransferase: ECSF_2218, ECSF_3702.
21) Hexanoyl-CoA => trans-Hex-2-enoyl-CoA. Hexanoyl-CoA + FAD <=> trans-Hex-2-enoyl-CoA + FADH2 (R04751, EC 1.3.99.-). Catalysed by acyl-CoA dehydrogenase: ECSF_0228.
22) trans-Hex-2-enoyl-CoA <=> (S)-Hydroxyhexanoyl-CoA. (S)-Hydroxyhexanoyl-CoA <=> trans-Hex-2-enoyl-CoA + H2O (R04749, EC 4.2.1.17). Catalysed by 3-hydroxyacyl-CoA dehydrogenase / enoyl-CoA hydratase / 3-hydroxybutyryl-CoA epimerase: ECSF_2217; 3-hydroxyacyl-CoA dehydrogenase / enoyl-CoA hydratase / 3-hydroxybutyryl-CoA epimerase / enoyl-CoA isomerase: ECSF_3703.
23) (S)-Hydroxyhexanoyl-CoA <=> 3-Oxohexanoyl-CoA. (S)-Hydroxyhexanoyl-CoA + NAD+ <=> 3-Oxohexanoyl-CoA + NADH + H+ (R04748, EC 1.1.1.35). Catalysed by 3-hydroxyacyl-CoA dehydrogenase / enoyl-CoA hydratase / 3-hydroxybutyryl-CoA epimerase: ECSF_2217; 3-hydroxyacyl-CoA dehydrogenase / enoyl-CoA hydratase / 3-hydroxybutyryl-CoA epimerase / enoyl-CoA isomerase: ECSF_3703.
24) 3-Oxohexanoyl-CoA <=> Butanoyl-CoA + Acetyl-CoA. Acetyl-CoA + Butanoyl-CoA <=> CoA + 3-Oxohexanoyl-CoA (R01177, EC 2.3.1.16, 2.3.1.9). Catalysed by acetyl-CoA C-acetyltransferase: ECSF_2659, ECSF_2106; acetyl-CoA acyltransferase: ECSF_2218, ECSF_3702.
25) Butanoyl-CoA => Crotonoyl-CoA. Butanoyl-CoA + FAD <=> FADH2 + Crotonoyl-CoA (R01175, EC 1.3.99.-). Catalysed by acyl-CoA dehydrogenase: ECSF_0228.
26) Crotonoyl-CoA <=> (S)-3-Hydroxybutanoyl-CoA. (S)-3-Hydroxybutanoyl-CoA <=> Crotonoyl-CoA + H2O (R03026, EC 4.2.1.17). Catalysed by 3-hydroxyacyl-CoA dehydrogenase / enoyl-CoA hydratase / 3-hydroxybutyryl-CoA epimerase: ECSF_2217; 3-hydroxyacyl-CoA dehydrogenase / enoyl-CoA hydratase / 3-hydroxybutyryl-CoA epimerase / enoyl-CoA isomerase: ECSF_3703.
27) (S)-3-Hydroxybutanoyl-CoA <=> Acetoacetyl-CoA. (S)-3-Hydroxybutanoyl-CoA + NAD+ <=> Acetoacetyl-CoA + NADH + H+ (R01975, EC 1.1.1.35). Catalysed by 3-hydroxyacyl-CoA dehydrogenase / enoyl-CoA hydratase / 3-hydroxybutyryl-CoA epimerase: ECSF_2217; 3-hydroxyacyl-CoA dehydrogenase / enoyl-CoA hydratase / 3-hydroxybutyryl-CoA epimerase / enoyl-CoA isomerase: ECSF_3703.
28) Acetoacetyl-CoA <=> Acetyl-CoA. 2 Acetyl-CoA <=> CoA + Acetoacetyl-CoA (R00238, EC 2.3.1.16, 2.3.1.9). Catalysed by acetyl-CoA C-acetyltransferase: ECSF_2659, ECSF_2106; acetyl-CoA acyltransferase: ECSF_2218, ECSF_3702.

## Further reactions
Hexadecanoic acid <=> Palmitoyl-CoA. ATP + Hexadecanoic acid + CoA <=> AMP + Palmitoyl-CoA + Diphosphate (R01280, EC 6.2.1.3). Catalysed by long-chain-fatty-acid---CoA ligase: ECSF_1661.
(S)-3-Hydroxybutanoyl-CoA <=> (R)-3-Hydroxybutanoyl-CoA (R03276, EC 5.1.2.3). Catalysed by 3-hydroxyacyl-CoA dehydrogenase / enoyl-CoA hydratase / 3-hydroxybutyryl-CoA epimerase: ECSF_2217; 3-hydroxyacyl-CoA dehydrogenase / enoyl-CoA hydratase / 3-hydroxybutyryl-CoA epimerase / enoyl-CoA isomerase: ECSF_3703.
Acyl-carrier protein + Long-chain fatty acid <=> Long-chain acyl-[acyl-carrier protein]. ATP + Long-chain fatty acid + Acyl-carrier protein <=> AMP + Diphosphate + Long-chain acyl-[acyl-carrier protein] (R01406, EC 6.2.1.20). Catalysed by acyl-[acyl-carrier-protein]-phospholipid O-acyltransferase / long-chain-fatty-acid--[acyl-carrier-protein] ligase: ECSF_2651.
cis,cis-3,6-Dodecadienoyl-CoA <=> trans,cis-Lauro-2,6-dienoyl-CoA (R04756, EC 5.3.3.8). Catalysed by 3-hydroxyacyl-CoA dehydrogenase / enoyl-CoA hydratase / 3-hydroxybutyryl-CoA epimerase / enoyl-CoA isomerase: ECSF_3703.
Primary alcohol <=> Aldehyde. Primary alcohol + NAD+ <=> Aldehyde + NADH + H+ (R00623, EC 1.1.1.1). Catalysed by S-(hydroxymethyl)glutathione dehydrogenase / alcohol dehydrogenase: ECSF_0327; acetaldehyde dehydrogenase / alcohol dehydrogenase: ECSF_1221; alcohol dehydrogenase, propanol-preferring: ECSF_1393; alcohol dehydrogenase: ECSF_3425.

This pathway is Fatty acid degradation - Escherichia coli O150:H5 SE15 (commensal).
KEGG pathway ese00071
Class: Metabolism > Lipid metabolism

## Modules complete in this genome
beta-Oxidation, acyl-CoA synthesis (M00086)
beta-Oxidation (M00087)
